Organism: Prevotella bryantii C21a
Category: Metabolite Pathway / Metabolic
Propagated by homology from SMP0000997

Summary:
The biosynthesis of ubiquinol starts the interaction of 4-hydroxybenzoic acid interacting with an octaprenyl diphosphate. The former compound comes from the chorismate interacting with a chorismate lyase resulting in the release of a pyruvic acid and a 4-hydroxybenzoic acid. On the other hand, the latter compound, octaprenyl diphosphate is the result of a farnesyl pyrophosphate interacting with an isopentenyl pyrophosphate through an octaprenyl diphosphate synthase resulting in the release of a pyrophosphate and an octaprenyl diphosphate. The 4-hydroxybenzoic acid interacts with octaprenyl diphosphate through a 4-hydroxybenzoate octaprenyltransferase resulting in the release of a pyrophosphate and a 3-octaprenyl-4-hydroxybenzoate. The latter compound then interacts with a hydrogen ion through a 3-octaprenyl-4-hydroxybenzoate carboxy-lyase resulting in the release of a carbon dioxide and a 2-octaprenylphenol. The latter compound interacts with an oxygen molecule and a hydrogen ion through a NADPH driven 2-octaprenylphenol hydroxylase resulting in a NADP, a water molecule and a 2-octaprenyl-6-hydroxyphenol. The 2-octaprenyl-6-hydroxyphenol interacts with an S-adenosylmethionine through a bifunctional 3-demethylubiquinone-8 3-O-methyltransferase and 2-octaprenyl-6-hydroxyphenol methylase resulting in the release of a hydrogen ion, an s-adenosylhomocysteine and a 2-methoxy-6-(all-trans-octaprenyl)phenol. The latter compound then interacts with an oxygen molecule and a hydrogen ion through a NADPH driven 2-octaprenyl-6-methoxyphenol hydroxylase resulting in a NADP, a water molecule and a 2-methoxy-6-all trans-octaprenyl-2-methoxy-1,4-benzoquinol. The latter compound interacts with a S-adenosylmethionine through a bifunctional 2-octaprenyl-6-methoxy-1,4-benzoquinone methylase and S-adenosylmethionine:2-DMK methyltransferase resulting in a s-adenosylhomocysteine, a hydrogen ion and a 6-methoxy-3-methyl-2-all-trans-octaprenyl-1,4-benzoquinol. The 6-methoxy-3-methyl-2-all-trans-octaprenyl-1,4-benzoquinol. interacts with a reduced acceptor, an oxygen molecule through a 2-octaprenyl-3-methyl-6-methoxy-1,4-benzoquinone hydroxylase resulting in the release of a water molecule, an oxidized electron acceptor and a 3-demethylubiquinol-8. The latter compound then interacts with a S-adenosylmethionine through a bifunctional 3-demethylubiquinone-8 3-O-methyltransferase and 2-octaprenyl-6-hydroxyphenol methylase resulting in a hydrogen ion, a S-adenosylhomocysteine and a ubiquinol 8.

Pathway: Secondary Metabolites: Ubiquinol Biosynthesis (SMP0466851)